Pathway: Microbial metabolism in diverse environments - Labrenzia sp. PHM005 (part 2 of 2)
KEGG pathway labp01120
Organism: Labrenzia sp. PHM005 (Prokaryotes > Bacteria > Alphaproteobacteria > Labrenzia)
Genes are placed on KEGG's reference pathway by orthology. The organism may not use every step.

Further reactions:
* Succinate semialdehyde <=> Succinate. Succinate semialdehyde + NAD+ + H2O <=> Succinate + NADH + H+ (R00713, EC 1.2.1.16). Catalysed by succinate-semialdehyde dehydrogenase / glutarate-semialdehyde dehydrogenase: FJ695_09965, FJ695_19525.
* Succinate semialdehyde <=> Succinate. Succinate semialdehyde + NADP+ + H2O <=> Succinate + NADPH + H+ (R00714, EC 1.2.1.16, 1.2.1.79). Catalysed by succinate-semialdehyde dehydrogenase / glutarate-semialdehyde dehydrogenase: FJ695_09965, FJ695_19525.
* (S)-3-Hydroxybutanoyl-CoA <=> Acetoacetyl-CoA. (S)-3-Hydroxybutanoyl-CoA + NADP+ <=> Acetoacetyl-CoA + NADPH + H+ (R01976, EC 1.1.1.157). Catalysed by 3-hydroxybutyryl-CoA dehydrogenase: FJ695_05095, FJ695_18650.
* L-Glutamate <=> L-Glutamine. 2 L-Glutamate + NADP+ <=> L-Glutamine + 2-Oxoglutarate + NADPH + H+ (R00114, EC 1.4.1.13). Catalysed by glutamate synthase (NADPH) large chain: gltB; glutamate synthase (NADPH) small chain: FJ695_07270.
* L-Glutamate <=> 2-Oxoglutarate. L-Glutamate + NAD+ + H2O <=> 2-Oxoglutarate + Ammonia + NADH + H+ (R00243, EC 1.4.1.2). Catalysed by glutamate dehydrogenase: FJ695_05275.
* 2-Oxoglutarate <=> Succinyl-CoA. 2-Oxoglutarate + CoA + NAD+ <=> Succinyl-CoA + CO2 + NADH + H+ (R08549, EC 1.2.1.105). Catalysed by 2-oxoglutarate dehydrogenase E1 component: FJ695_01735; dihydrolipoyl dehydrogenase: FJ695_01715, lpdA; 2-oxoglutarate dehydrogenase E2 component (dihydrolipoamide succinyltransferase): odhB (FJ695_01730).
* L-Glutamate <=> 4-Aminobutanoate. L-Glutamate <=> 4-Aminobutanoate + CO2 (R00261, EC 4.1.1.15). Catalysed by glutamate decarboxylase: FJ695_01825.
* 4-Aminobutanoate <=> Succinate semialdehyde. 4-Aminobutanoate + Pyruvate <=> Succinate semialdehyde + L-Alanine (R10178, EC 2.6.1.96). Catalysed by 4-aminobutyrate---pyruvate transaminase: FJ695_27495.
* L-Glutamate <=> L-Glutamyl-tRNA(Glu). tRNA(Glu) + L-Glutamate + ATP <=> L-Glutamyl-tRNA(Glu) + Diphosphate + AMP (R05578, EC 6.1.1.17). Catalysed by glutamyl-tRNA synthetase: FJ695_16435, FJ695_20750.
* (S)-4-Amino-5-oxopentanoate <=> 5-Aminolevulinate. 5-Aminolevulinate <=> (S)-4-Amino-5-oxopentanoate (R02272, EC 5.4.3.8). Catalysed by glutamate-1-semialdehyde 2,1-aminomutase: FJ695_25340.
* 5-Aminolevulinate <=> Porphobilinogen. 2 5-Aminolevulinate <=> Porphobilinogen + 2 H2O (R00036, EC 4.2.1.24). Catalysed by porphobilinogen synthase: hemB (FJ695_21425).
* Porphobilinogen <=> Hydroxymethylbilane. 4 Porphobilinogen + H2O <=> Hydroxymethylbilane + 4 Ammonia (R00084, EC 2.5.1.61). Catalysed by hydroxymethylbilane synthase: hemC (FJ695_06655).
* Hydroxymethylbilane <=> Uroporphyrinogen III. Hydroxymethylbilane <=> Uroporphyrinogen III + H2O (R03165, EC 4.2.1.75). Catalysed by uroporphyrinogen-III synthase: FJ695_06660.
* Uroporphyrinogen III <=> Precorrin 2. 2 S-Adenosyl-L-methionine + Uroporphyrinogen III <=> 2 S-Adenosyl-L-homocysteine + Precorrin 2 (R03194, EC 2.1.1.107). Catalysed by uroporphyrin-III C-methyltransferase / precorrin-2 dehydrogenase / sirohydrochlorin ferrochelatase: cobA (FJ695_27300); uroporphyrin-III C-methyltransferase: cobA (FJ695_01045), cobA (FJ695_27640).
* Precorrin 2 <=> Sirohydrochlorin. Precorrin 2 + NAD+ <=> Sirohydrochlorin + NADH + H+ (R03947, EC 1.3.1.76). Catalysed by uroporphyrin-III C-methyltransferase / precorrin-2 dehydrogenase / sirohydrochlorin ferrochelatase: cobA.
* 3-Phospho-D-glycerate <=> 3-Phosphonooxypyruvate. 3-Phospho-D-glycerate + NAD+ <=> 3-Phosphonooxypyruvate + NADH + H+ (R01513, EC 1.1.1.95). Catalysed by D-3-phosphoglycerate dehydrogenase / 2-oxoglutarate reductase: FJ695_05585, FJ695_07705, serA (FJ695_12855).
* Glycerone phosphate <=> Methylglyoxal. Glycerone phosphate <=> Methylglyoxal + Orthophosphate (R01016, EC 4.2.3.3). Catalysed by methylglyoxal synthase: FJ695_00770.
* D-Fructose 6-phosphate <=> D-Fructose 1,6-bisphosphate. Diphosphate + D-Fructose 6-phosphate <=> Orthophosphate + D-Fructose 1,6-bisphosphate (R00764, EC 2.7.1.90). Catalysed by ATP-dependent phosphofructokinase / diphosphate-dependent phosphofructokinase: FJ695_14115.
* D-Ribose 5-phosphate <=> 5-Phospho-alpha-D-ribose 1-diphosphate. ATP + D-Ribose 5-phosphate <=> AMP + 5-Phospho-alpha-D-ribose 1-diphosphate (R01049, EC 2.7.6.1). Catalysed by ribose-phosphate pyrophosphokinase: FJ695_11640.
* D-Lysine <=> 6-Amino-2-oxohexanoate. D-Lysine + 2-Oxo acid <=> 6-Amino-2-oxohexanoate + D-Amino acid (R02851, EC 2.6.1.21). Catalysed by D-alanine transaminase: FJ695_18885.
* L-Serine <=> O-Acetyl-L-serine. L-Serine + Acetyl-CoA <=> O-Acetyl-L-serine + CoA (R00586, EC 2.3.1.30). Catalysed by serine O-acetyltransferase: cysE (FJ695_14720).
* Hydrogen sulfide + O-Acetyl-L-serine <=> Acetate + L-Cysteine. O-Acetyl-L-serine + Hydrogen sulfide <=> L-Cysteine + Acetate (R00897, EC 2.5.1.47). Catalysed by cysteine synthase: cysK (FJ695_04605), FJ695_17475.
* L-Serine <=> 5,10-Methylenetetrahydromethanopterin. L-Serine + 5,6,7,8-Tetrahydromethanopterin <=> 5,10-Methylenetetrahydromethanopterin + Glycine + H2O (R09099, EC 2.1.2.1). Catalysed by glycine hydroxymethyltransferase: FJ695_10455, FJ695_19370, FJ695_21365.
* 2-Phospho-D-glycerate <=> 3-Phospho-D-glycerate (R01518, EC 5.4.2.11). Catalysed by 2,3-bisphosphoglycerate-dependent phosphoglycerate mutase: FJ695_02075.
* alpha-D-Glucose 6-phosphate <=> beta-D-Fructose 6-phosphate (R02740, EC 5.3.1.9). Catalysed by glucose-6-phosphate isomerase: FJ695_13125.
* Homogentisate <=> 4-Maleylacetoacetate. Homogentisate + Oxygen <=> 4-Maleylacetoacetate (R02519, EC 1.13.11.5). Catalysed by homogentisate 1,2-dioxygenase: FJ695_23350.
* Benzene-1,2,4-triol <=> 2-Maleylacetate. Benzene-1,2,4-triol + Oxygen <=> 2-Maleylacetate (R03891, EC 1.13.11.37). Catalysed by hydroxyquinol 1,2-dioxygenase: FJ695_08960.
* Benzene-1,2,4-triol <=> 3-Hydroxy-cis,cis-muconate. Benzene-1,2,4-triol + Oxygen <=> 3-Hydroxy-cis,cis-muconate (R04061, EC 1.13.11.37). Catalysed by hydroxyquinol 1,2-dioxygenase: FJ695_08960.
* 3-Fumarylpyruvate <=> Fumarate + Pyruvate. 3-Fumarylpyruvate + H2O <=> Fumarate + Pyruvate (R01085, EC 3.7.1.20). Catalysed by fumarylpyruvate hydrolase: FJ695_11545.
* 3,4-Dihydroxybenzoate <=> 3-Carboxy-cis,cis-muconate. 3,4-Dihydroxybenzoate + Oxygen <=> 3-Carboxy-cis,cis-muconate (R01631, EC 1.13.11.3). Catalysed by protocatechuate 3,4-dioxygenase, alpha subunit: pcaG (FJ695_06720); protocatechuate 3,4-dioxygenase, beta subunit: pcaH (FJ695_06725).
* Formate <=> CO2. Formate + NAD+ <=> H+ + CO2 + NADH (R00519, EC 1.17.1.9). Catalysed by formate dehydrogenase major subunit: FJ695_01170, FJ695_08625; formate dehydrogenase iron-sulfur subunit: FJ695_08630; formate dehydrogenase subunit gamma: FJ695_08635; formate dehydrogenase beta subunit: FJ695_01175.
* 4-Hydroxybenzoate <=> 3,4-Dihydroxybenzoate. 4-Hydroxybenzoate + Oxygen + NADPH + H+ <=> 3,4-Dihydroxybenzoate + NADP+ + H2O (R01298, EC 1.14.13.2). Catalysed by p-hydroxybenzoate 3-monooxygenase: pobA (FJ695_06740).
* 4-Hydroxybenzoate <=> 4-Hydroxybenzoyl-CoA. 4-Hydroxybenzoyl-CoA + H2O <=> 4-Hydroxybenzoate + CoA (R01301, EC 3.1.2.23). Catalysed by 4-hydroxybenzoyl-CoA thioesterase: FJ695_16655.
* Methylamine <=> Formaldehyde. Methylamine + H2O + 2 Amicyanin <=> Formaldehyde + Ammonia + 2 Reduced amicyanin + 2 H+ (R00606, EC 1.4.9.1). Catalysed by quinohemoprotein amine dehydrogenase: peaA (FJ695_27525).
* S-(Hydroxymethyl)glutathione <=> S-Formylglutathione. S-(Hydroxymethyl)glutathione + NAD+ <=> S-Formylglutathione + NADH + H+ (R06983, EC 1.1.1.284). Catalysed by S-(hydroxymethyl)glutathione dehydrogenase / alcohol dehydrogenase: FJ695_19225.
* S-Formylglutathione <=> Formate. S-Formylglutathione + H2O <=> Formate + Glutathione (R00527, EC 3.1.2.12). Catalysed by S-formylglutathione hydrolase: fghA (FJ695_19215).
* Methylamine <=> N-Methyl-L-glutamate. Methylamine + L-Glutamate <=> Ammonia + N-Methyl-L-glutamate (R01586, EC 2.1.1.21). Catalysed by methylamine---glutamate N-methyltransferase subunit C: FJ695_16810.
* D-Gluconic acid <=> 6-Phospho-D-gluconate. ATP + D-Gluconic acid <=> ADP + 6-Phospho-D-gluconate (R01737, EC 2.7.1.12). Catalysed by gluconokinase: FJ695_27270.
* 2-Dehydro-3-deoxy-D-gluconate <=> (4S)-4,6-Dihydroxy-2,5-dioxohexanoate. 2-Dehydro-3-deoxy-D-gluconate + NAD+ <=> (4S)-4,6-Dihydroxy-2,5-dioxohexanoate + NADH + H+ (R01542, EC 1.1.1.127). Catalysed by 2-dehydro-3-deoxy-D-gluconate 5-dehydrogenase: FJ695_09135.
* L-Aspartate 4-semialdehyde <=> (2S,4S)-4-Hydroxy-2,3,4,5-tetrahydrodipicolinate. L-Aspartate 4-semialdehyde + Pyruvate <=> (2S,4S)-4-Hydroxy-2,3,4,5-tetrahydrodipicolinate + H2O (R10147, EC 4.3.3.7). Catalysed by 4-hydroxy-tetrahydrodipicolinate synthase: FJ695_10860, FJ695_15965, FJ695_21545.
* 5-Hydroxyectoine <=> (2S,3S)-2-Acetamido-3-hydroxy-4-aminobutyrate. 5-Hydroxyectoine + H2O <=> (2S,3S)-2-Acetamido-3-hydroxy-4-aminobutyrate (R13638, EC 3.5.4.44). Catalysed by ectoine hydrolase: doeA.
* (2S,3S)-2-Acetamido-3-hydroxy-4-aminobutyrate <=> 4-Amino-L-allothreonine. (2S,3S)-2-Acetamido-3-hydroxy-4-aminobutyrate + H2O <=> 4-Amino-L-allothreonine + Acetate (R13639, EC 3.5.1.125). Catalysed by N2-acetyl-L-2,4-diaminobutanoate deacetylase: doeB.
* 3-Hydroxypimeloyl-CoA <=> 3-Oxopimeloyl-CoA. 3-Hydroxypimeloyl-CoA + NAD+ <=> 3-Oxopimeloyl-CoA + NADH + H+ (R05305, EC 1.1.1.35). Catalysed by 3-hydroxyacyl-CoA dehydrogenase / enoyl-CoA hydratase / 3-hydroxybutyryl-CoA epimerase: FJ695_24745; 3-hydroxyacyl-CoA dehydrogenase: FJ695_02560, FJ695_21870.
* Xanthine <=> Urate. Xanthine + NAD+ + H2O <=> Urate + NADH + H+ (R02103, EC 1.17.1.4). Catalysed by xanthine dehydrogenase small subunit: xdhA (FJ695_09305), xdhA (FJ695_18230); xanthine dehydrogenase large subunit: xdhB (FJ695_09310), xdhB (FJ695_18225).
* 5-Hydroxyisourate <=> 5-Hydroxy-2-oxo-4-ureido-2,5-dihydro-1H-imidazole-5-carboxylate. 5-Hydroxyisourate + H2O <=> 5-Hydroxy-2-oxo-4-ureido-2,5-dihydro-1H-imidazole-5-carboxylate (R06601, EC 3.5.2.17). Catalysed by 5-hydroxyisourate hydrolase: uraH (FJ695_09295), uraH (FJ695_18235).
* (S)-Allantoin <=> Allantoate. (S)-Allantoin + H2O <=> Allantoate (R02425, EC 3.5.2.5). Catalysed by allantoinase: puuE (FJ695_25410).
* Urea <=> HCO3- + Ammonia. Urea + 2 H2O <=> HCO3- + 2 Ammonia (R13420, EC 3.5.1.5). Catalysed by urease subunit alpha: ureC (FJ695_04970); urease subunit beta: FJ695_04985; urease subunit gamma: FJ695_04990.
* Ammonia <=> L-Glutamine. ATP + L-Glutamate + Ammonia <=> ADP + Orthophosphate + L-Glutamine (R00253, EC 6.3.1.2). Catalysed by glutamine synthetase: FJ695_08560, glnA (FJ695_15905), FJ695_27200, FJ695_27210.
* Allantoate <=> (S)-Ureidoglycine. Allantoate + H2O <=> (S)-Ureidoglycine + Ammonia + CO2 (R02423, EC 3.5.3.9). Catalysed by allantoate deiminase: FJ695_25120.
* (S)-Ureidoglycine <=> (S)-Ureidoglycolate. (S)-Ureidoglycine + H2O <=> (S)-Ureidoglycolate + Ammonia (R05554, EC 3.5.3.26). Catalysed by (S)-ureidoglycine aminohydrolase: FJ695_25430.
* Acrylic acid <=> Acrylamide. Acrylic acid + Ammonia <=> Acrylamide + H2O (R05551, EC 3.5.1.4). Catalysed by amidase: FJ695_18140.
* Acrylamide <=> Acrylonitrile. Acrylamide <=> Acrylonitrile + H2O (R05379, EC 4.2.1.84). Catalysed by nitrile hydratase subunit alpha: nthA (FJ695_22280); nitrile hydratase subunit beta: nthB (FJ695_22285).
* 3'-Phosphoadenylyl sulfate <=> Adenylyl sulfate. 3'-Phosphoadenylyl sulfate + H2O <=> Adenylyl sulfate + Orthophosphate (R00508, EC 3.1.3.7). Catalysed by 3'(2'), 5'-bisphosphate nucleotidase: cysQ (FJ695_24140).
* Sulfite <=> Sulfate. Sulfite + Quinone + H2O <=> Sulfate + Hydroquinone (R11487, EC 1.8.5.6). Catalysed by sulfite dehydrogenase (quinone) subunit SoeA: FJ695_02745; sulfite dehydrogenase (quinone) subunit SoeB: FJ695_02740; sulfite dehydrogenase (quinone) subunit SoeC: FJ695_02735.
* O-Succinyl-L-homoserine + Hydrogen sulfide <=> L-Homocysteine + Succinate (R01288, EC 2.5.1.48, 2.5.1.-). Catalysed by cystathionine gamma-synthase: FJ695_19740; O-succinylhomoserine sulfhydrylase: FJ695_24840.
* Hydrogen sulfide <=> Polysulfide. n Hydrogen sulfide + n Quinone <=> Polysulfide + n Hydroquinone (R10152, EC 1.8.5.4). Catalysed by sulfide:quinone oxidoreductase: FJ695_02660.
* Anthranilate <=> Anthraniloyl-CoA. ATP + Anthranilate + CoA <=> AMP + Diphosphate + Anthraniloyl-CoA (R00982, EC 6.2.1.32). Catalysed by 2-aminobenzoate-CoA ligase: FJ695_03020.
* Anthraniloyl-CoA <=> 2-Amino-5-oxocyclohex-1-enecarbonyl-CoA. Anthraniloyl-CoA + Oxygen + 2 NADH + 2 H+ <=> 2-Amino-5-oxocyclohex-1-enecarbonyl-CoA + H2O + 2 NAD+ (R03998, EC 1.14.13.40). Catalysed by anthraniloyl-CoA monooxygenase: FJ695_03050.
* Anthraniloyl-CoA <=> 2-Amino-5-oxocyclohex-1-enecarbonyl-CoA. Anthraniloyl-CoA + Oxygen + 2 NADPH + 2 H+ <=> 2-Amino-5-oxocyclohex-1-enecarbonyl-CoA + H2O + 2 NADP+ (R03999, EC 1.14.13.40). Catalysed by anthraniloyl-CoA monooxygenase: FJ695_03050.
* Thiosulfate <=> Sulfite. Thiosulfate + Cyanide ion <=> Sulfite + Thiocyanate (R01931, EC 2.8.1.1). Catalysed by thiosulfate/3-mercaptopyruvate sulfurtransferase: sseA (FJ695_17445), FJ695_19790.
* Parapyruvate <=> Pyruvate. Parapyruvate <=> 2 Pyruvate (R00008, EC 4.1.3.17). Catalysed by 4-hydroxy-4-methyl-2-oxoglutarate aldolase: FJ695_05580.
* D-Glucose 1-phosphate <=> UDP-glucose. UTP + D-Glucose 1-phosphate <=> Diphosphate + UDP-glucose (R00289, EC 2.7.7.9). Catalysed by UTP--glucose-1-phosphate uridylyltransferase: galU (FJ695_18330).
* UDP-glucose <=> UDP-glucuronate. UDP-glucose + H2O + 2 NAD+ <=> UDP-glucuronate + 2 NADH + 2 H+ (R00286, EC 1.1.1.22). Catalysed by UDPglucose 6-dehydrogenase: FJ695_24525.
* 4-Carboxy-4-hydroxy-2-oxoadipate <=> Pyruvate + Oxaloacetate. 4-Carboxy-4-hydroxy-2-oxoadipate <=> Oxaloacetate + Pyruvate (R00350, EC 4.1.3.17). Catalysed by 4-hydroxy-4-methyl-2-oxoglutarate aldolase: FJ695_05580.
* O-Phospho-L-serine <=> L-Serine. O-Phospho-L-serine + H2O <=> L-Serine + Orthophosphate (R00582, EC 3.1.3.3). Catalysed by phosphoserine phosphatase: serB (FJ695_13900).
* (R)-Lactate <=> Pyruvate. (R)-Lactate + NAD+ <=> Pyruvate + NADH + H+ (R00704, EC 1.1.1.28). Catalysed by D-lactate dehydrogenase (quinone): FJ695_10155.
* Ethanol <=> Acetaldehyde. Ethanol + NAD+ <=> Acetaldehyde + NADH + H+ (R00754, EC 1.1.1.1). Catalysed by S-(hydroxymethyl)glutathione dehydrogenase / alcohol dehydrogenase: FJ695_19225.
* D-Fructose 1-phosphate <=> Glycerone phosphate. D-Fructose 1-phosphate <=> Glycerone phosphate + D-Glyceraldehyde (R02568, EC 4.1.2.13). Catalysed by fructose-bisphosphate aldolase, class II: FJ695_07545, FJ695_17855.
* alpha-D-Glucose <=> beta-D-Glucose (R01602, EC 5.1.3.3). Catalysed by aldose 1-epimerase: FJ695_00680, FJ695_09960.
* beta-D-Glucose <=> D-Glucono-1,5-lactone. beta-D-Glucose + NAD+ <=> D-Glucono-1,5-lactone + NADH + H+ (R01520, EC 1.1.1.47). Catalysed by glucose 1-dehydrogenase: FJ695_07475.
* beta-D-Glucose <=> D-Glucono-1,5-lactone. beta-D-Glucose + NADP+ <=> D-Glucono-1,5-lactone + NADPH + H+ (R01521, EC 1.1.1.47). Catalysed by glucose 1-dehydrogenase: FJ695_07475.
* beta-D-Glucose <=> beta-D-Glucose 6-phosphate. ATP + beta-D-Glucose <=> ADP + beta-D-Glucose 6-phosphate (R01600, EC 2.7.1.2). Catalysed by glucokinase: glk (FJ695_00775), FJ695_10470.
* alpha-D-Glucose <=> alpha-D-Glucose 6-phosphate. ATP + alpha-D-Glucose <=> ADP + alpha-D-Glucose 6-phosphate (R01786, EC 2.7.1.2). Catalysed by glucokinase: glk, FJ695_10470.
* D-Glucose 1-phosphate <=> alpha-D-Glucose 6-phosphate (R00959, EC 5.4.2.2). Catalysed by phosphomannomutase / phosphoglucomutase: FJ695_00685.
* myo-Inositol <=> 2,4,6/3,5-Pentahydroxycyclohexanone. myo-Inositol + NAD+ <=> 2,4,6/3,5-Pentahydroxycyclohexanone + NADH + H+ (R01183, EC 1.1.1.18). Catalysed by myo-inositol 2-dehydrogenase / D-chiro-inositol 1-dehydrogenase: iolG (FJ695_08265), FJ695_21655.
* 2,4,6/3,5-Pentahydroxycyclohexanone <=> 3D-3,5/4-Trihydroxycyclohexane-1,2-dione. 2,4,6/3,5-Pentahydroxycyclohexanone <=> 3D-3,5/4-Trihydroxycyclohexane-1,2-dione + H2O (R02782, EC 4.2.1.44). Catalysed by inosose dehydratase: iolE (FJ695_08245), FJ695_17880.
* 3D-3,5/4-Trihydroxycyclohexane-1,2-dione <=> 5-Deoxy-D-glucuronate. 3D-3,5/4-Trihydroxycyclohexane-1,2-dione + H2O <=> 5-Deoxy-D-glucuronate (R08603, EC 3.7.1.22). Catalysed by 3D-(3,5/4)-trihydroxycyclohexane-1,2-dione acylhydrolase (decyclizing): iolD (FJ695_08250), iolD (FJ695_17870).
* 5-Deoxy-D-glucuronate <=> 2-Deoxy-5-keto-D-gluconic acid (R08503, EC 5.3.1.30). Catalysed by 5-deoxy-glucuronate isomerase: iolB (FJ695_08240), FJ695_17860.
* 2-Deoxy-5-keto-D-gluconic acid <=> 2-Deoxy-5-keto-D-gluconic acid 6-phosphate. 2-Deoxy-5-keto-D-gluconic acid + ATP <=> 2-Deoxy-5-keto-D-gluconic acid 6-phosphate + ADP (R05661, EC 2.7.1.92). Catalysed by 5-dehydro-2-deoxygluconokinase: iolC (FJ695_08255), iolC (FJ695_17865).
* Benzoyl phosphate <=> Benzoate. Benzoyl phosphate + H2O <=> Benzoate + Orthophosphate (R01421, EC 3.6.1.7). Catalysed by acylphosphatase: FJ695_15290.
* D-Glucuronate <=> D-Fructuronate (R01482, EC 5.3.1.12). Catalysed by glucuronate isomerase: uxaC.
* Pyridoxamine <=> Pyridoxal. Pyridoxamine + H2O + Oxygen <=> Pyridoxal + Ammonia + Hydrogen peroxide (R01710, EC 1.4.3.5). Catalysed by pyridoxamine 5'-phosphate oxidase: pdxH (FJ695_25555).
* Pyridoxine <=> Pyridoxal. Pyridoxine + Oxygen <=> Pyridoxal + Hydrogen peroxide (R01711, EC 1.4.3.5). Catalysed by pyridoxamine 5'-phosphate oxidase: pdxH.
* L-Homoserine <=> O-Phospho-L-homoserine. ATP + L-Homoserine <=> ADP + O-Phospho-L-homoserine (R01771, EC 2.7.1.39). Catalysed by homoserine kinase type II: thrB (FJ695_26440).
* O-Phospho-L-homoserine <=> L-Threonine. O-Phospho-L-homoserine + H2O <=> L-Threonine + Orthophosphate (R01466, EC 4.2.3.1). Catalysed by threonine synthase: FJ695_26470.
* L-Threonine <=> Glycine. L-Threonine <=> Glycine + Acetaldehyde (R00751, EC 4.1.2.48). Catalysed by threonine aldolase: FJ695_07300.
* L-Homoserine <=> L-Aspartate 4-semialdehyde. L-Homoserine + NAD+ <=> L-Aspartate 4-semialdehyde + NADH + H+ (R01773, EC 1.1.1.3). Catalysed by homoserine dehydrogenase: FJ695_19290.
* L-Homoserine <=> L-Aspartate 4-semialdehyde. L-Homoserine + NADP+ <=> L-Aspartate 4-semialdehyde + NADPH + H+ (R01775, EC 1.1.1.3). Catalysed by homoserine dehydrogenase: FJ695_19290.
* L-Homoserine <=> O-Succinyl-L-homoserine. Succinyl-CoA + L-Homoserine <=> CoA + O-Succinyl-L-homoserine (R01777, EC 2.3.1.46). Catalysed by homoserine O-acetyltransferase/O-succinyltransferase: FJ695_11100; homoserine O-succinyltransferase/O-acetyltransferase: FJ695_20260.
* D-Mannonate <=> D-Fructuronate. D-Mannonate + NAD+ <=> D-Fructuronate + NADH + H+ (R02454, EC 1.1.1.57). Catalysed by fructuronate reductase: FJ695_02980.
* N-Succinyl-LL-2,6-diaminoheptanedioate <=> LL-2,6-Diaminoheptanedioate. N-Succinyl-LL-2,6-diaminoheptanedioate + H2O <=> Succinate + LL-2,6-Diaminoheptanedioate (R02734, EC 3.5.1.18). Catalysed by succinyl-diaminopimelate desuccinylase: dapE (FJ695_00525), FJ695_03260.
* LL-2,6-Diaminoheptanedioate <=> meso-2,6-Diaminoheptanedioate (R02735, EC 5.1.1.7). Catalysed by diaminopimelate epimerase: FJ695_04385.
* meso-2,6-Diaminoheptanedioate <=> L-Lysine. meso-2,6-Diaminoheptanedioate <=> L-Lysine + CO2 (R00451, EC 4.1.1.20). Catalysed by diaminopimelate decarboxylase: lysA (FJ695_05135).
* L-Fuculose 1-phosphate <=> (S)-Lactaldehyde + Glycerone phosphate. L-Fuculose 1-phosphate <=> Glycerone phosphate + (S)-Lactaldehyde (R02262, EC 4.1.2.17). Catalysed by L-fuculose-phosphate aldolase: FJ695_19935.
* 2-Carboxy-2,5-dihydro-5-oxofuran-2-acetate <=> 3-Carboxy-cis,cis-muconate (R03307, EC 5.5.1.2). Catalysed by 3-carboxy-cis,cis-muconate cycloisomerase: FJ695_06710.
* 2-Carboxy-2,5-dihydro-5-oxofuran-2-acetate <=> 2-Oxo-2,3-dihydrofuran-5-acetate. 2-Carboxy-2,5-dihydro-5-oxofuran-2-acetate <=> 2-Oxo-2,3-dihydrofuran-5-acetate + CO2 (R03470, EC 4.1.1.44). Catalysed by 4-carboxymuconolactone decarboxylase: pcaC (FJ695_06730), FJ695_25385.
* 3-Hydroxy-3-(4-methylpent-3-en-1-yl)glutaryl-CoA <=> 7-Methyl-3-oxo-6-octenoyl-CoA. 3-Hydroxy-3-(4-methylpent-3-en-1-yl)glutaryl-CoA <=> 7-Methyl-3-oxo-6-octenoyl-CoA + Acetate (R08090, EC 4.1.3.4). Catalysed by hydroxymethylglutaryl-CoA lyase: FJ695_06770.
* (2E)-5-Methylhexa-2,4-dienoyl-CoA <=> 3-Hydroxy-5-methylhex-4-enoyl-CoA. (2E)-5-Methylhexa-2,4-dienoyl-CoA + H2O <=> 3-Hydroxy-5-methylhex-4-enoyl-CoA (R08093, EC 4.2.1.17). Catalysed by enoyl-CoA hydratase: FJ695_02305; 3-hydroxyacyl-CoA dehydrogenase / enoyl-CoA hydratase / 3-hydroxybutyryl-CoA epimerase: FJ695_24745.
* 3-Hydroxy-5-methylhex-4-enoyl-CoA <=> 5-Methyl-3-oxo-4-hexenoyl-CoA. 3-Hydroxy-5-methylhex-4-enoyl-CoA + NAD+ <=> 5-Methyl-3-oxo-4-hexenoyl-CoA + NADH + H+ (R08094, EC 1.1.1.35). Catalysed by 3-hydroxyacyl-CoA dehydrogenase / enoyl-CoA hydratase / 3-hydroxybutyryl-CoA epimerase: FJ695_24745.
* 2-Aminoethylphosphonate <=> Phosphonoacetaldehyde. 2-Aminoethylphosphonate + Pyruvate <=> Phosphonoacetaldehyde + L-Alanine (R04152, EC 2.6.1.37). Catalysed by 2-aminoethylphosphonate-pyruvate transaminase: FJ695_14870.
* O-Phospho-L-serine <=> 3-Phosphonooxypyruvate. O-Phospho-L-serine + 2-Oxoglutarate <=> 3-Phosphonooxypyruvate + L-Glutamate (R04173, EC 2.6.1.52). Catalysed by phosphoserine aminotransferase: FJ695_07700.
* 2,3,4,5-Tetrahydrodipicolinate <=> (2S,4S)-4-Hydroxy-2,3,4,5-tetrahydrodipicolinate. 2,3,4,5-Tetrahydrodipicolinate + NAD+ + H2O <=> (2S,4S)-4-Hydroxy-2,3,4,5-tetrahydrodipicolinate + NADH + H+ (R04198, EC 1.17.1.8). Catalysed by 4-hydroxy-tetrahydrodipicolinate reductase: FJ695_02080.
* 2,3,4,5-Tetrahydrodipicolinate <=> (2S,4S)-4-Hydroxy-2,3,4,5-tetrahydrodipicolinate. 2,3,4,5-Tetrahydrodipicolinate + NADP+ + H2O <=> (2S,4S)-4-Hydroxy-2,3,4,5-tetrahydrodipicolinate + NADPH + H+ (R04199, EC 1.17.1.8). Catalysed by 4-hydroxy-tetrahydrodipicolinate reductase: FJ695_02080.
* Protoanemonin <=> cis-Acetylacrylate. Protoanemonin + H2O <=> cis-Acetylacrylate (R05510, EC 3.1.1.45). Catalysed by carboxymethylenebutenolidase: FJ695_25810.
* 2,3,4,5-Tetrahydrodipicolinate <=> N-Succinyl-2-L-amino-6-oxoheptanedioate. Succinyl-CoA + 2,3,4,5-Tetrahydrodipicolinate + H2O <=> CoA + N-Succinyl-2-L-amino-6-oxoheptanedioate (R04365, EC 2.3.1.117). Catalysed by 2,3,4,5-tetrahydropyridine-2,6-dicarboxylate N-succinyltransferase: dapD (FJ695_00515).
* N-Succinyl-LL-2,6-diaminoheptanedioate <=> N-Succinyl-2-L-amino-6-oxoheptanedioate. N-Succinyl-LL-2,6-diaminoheptanedioate + 2-Oxoglutarate <=> N-Succinyl-2-L-amino-6-oxoheptanedioate + L-Glutamate (R04475, EC 2.6.1.17). Catalysed by acetylornithine/N-succinyldiaminopimelate aminotransferase: FJ695_25475; N-succinyldiaminopimelate aminotransferase: FJ695_04200, FJ695_23890.
* cis-4-Carboxymethylenebut-2-en-4-olide <=> 2-Maleylacetate. cis-4-Carboxymethylenebut-2-en-4-olide + H2O <=> 2-Maleylacetate (R03893, EC 3.1.1.45). Catalysed by carboxymethylenebutenolidase: FJ695_25810.
* 1,2-Dichloroethane <=> 2-Chloroethanol. 1,2-Dichloroethane + H2O <=> 2-Chloroethanol + Hydrochloric acid (R05284, EC 3.8.1.5). Catalysed by haloalkane dehalogenase: FJ695_27325.
* Chloroacetaldehyde <=> Chloroacetic acid. Chloroacetaldehyde + NAD+ + H2O <=> Chloroacetic acid + NADH + H+ (R05286, EC 1.2.1.3). Catalysed by aldehyde dehydrogenase (NAD+): FJ695_03235, FJ695_08850, FJ695_16860, FJ695_25380, FJ695_25625.
* Chloroacetic acid <=> Glycolate. Chloroacetic acid + H2O <=> Glycolate + Hydrochloric acid (R05287, EC 3.8.1.2, 3.8.1.3). Catalysed by 2-haloacid dehalogenase: FJ695_00670, FJ695_14285; haloacetate dehalogenase: FJ695_26630.
* trans-1,3-Dichloropropene <=> trans-3-Chloro-2-propene-1-ol. trans-1,3-Dichloropropene + H2O <=> trans-3-Chloro-2-propene-1-ol + Hydrochloric acid (R05367, EC 3.8.1.5). Catalysed by haloalkane dehalogenase: FJ695_27325.
* trans-3-Chloro-2-propene-1-ol <=> trans-3-Chloroallyl aldehyde. trans-3-Chloro-2-propene-1-ol + NAD+ <=> trans-3-Chloroallyl aldehyde + NADH + H+ (R05233, EC 1.1.1.1). Catalysed by S-(hydroxymethyl)glutathione dehydrogenase / alcohol dehydrogenase: FJ695_19225.
* trans-3-Chloroallyl aldehyde <=> trans-3-Chloroacrylic acid. trans-3-Chloroallyl aldehyde + H2O <=> trans-3-Chloroacrylic acid + 2 H+ (R05237, EC 1.2.1.3). Catalysed by aldehyde dehydrogenase (NAD+): FJ695_03235, FJ695_08850, FJ695_16860, FJ695_25380, FJ695_25625.
* cis-1,3-Dichloropropene <=> cis-3-Chloro-2-propene-1-ol. cis-1,3-Dichloropropene + H2O <=> cis-3-Chloro-2-propene-1-ol + Hydrochloric acid (R05368, EC 3.8.1.5). Catalysed by haloalkane dehalogenase: FJ695_27325.
* cis-3-Chloro-2-propene-1-ol <=> cis-3-Chloroallyl aldehyde. cis-3-Chloro-2-propene-1-ol + NAD+ <=> cis-3-Chloroallyl aldehyde + NADH + H+ (R05234, EC 1.1.1.1). Catalysed by S-(hydroxymethyl)glutathione dehydrogenase / alcohol dehydrogenase: FJ695_19225.
* cis-3-Chloroallyl aldehyde <=> cis-3-Chloroacrylic acid. cis-3-Chloroallyl aldehyde + H2O <=> cis-3-Chloroacrylic acid + 2 H+ (R05238, EC 1.2.1.3). Catalysed by aldehyde dehydrogenase (NAD+): FJ695_03235, FJ695_08850, FJ695_16860, FJ695_25380, FJ695_25625.
* 1,3,4,6-Tetrachloro-1,4-cyclohexadiene <=> 2,4,5-Trichloro-2,5-cyclohexadiene-1-ol. 1,3,4,6-Tetrachloro-1,4-cyclohexadiene + H2O <=> 2,4,5-Trichloro-2,5-cyclohexadiene-1-ol + Hydrochloric acid (R05369, EC 3.8.1.5). Catalysed by haloalkane dehalogenase: FJ695_27325.
* 2,4,5-Trichloro-2,5-cyclohexadiene-1-ol <=> 2,5-Dichloro-2,5-cyclohexadiene-1,4-diol. 2,4,5-Trichloro-2,5-cyclohexadiene-1-ol + H2O <=> 2,5-Dichloro-2,5-cyclohexadiene-1,4-diol + Hydrochloric acid (R05370, EC 3.8.1.5). Catalysed by haloalkane dehalogenase: FJ695_27325.
* 3-(3-Hydroxyphenyl)propanoic acid <=> 3-(2,3-Dihydroxyphenyl)propanoate. 3-(3-Hydroxyphenyl)propanoic acid + Oxygen + NADH + H+ <=> 3-(2,3-Dihydroxyphenyl)propanoate + H2O + NAD+ (R06786, EC 1.14.13.127). Catalysed by 3-(3-hydroxy-phenyl)propionate hydroxylase: FJ695_15370, FJ695_23325.
* Phenylpropanoate <=> cis-3-(Carboxy-ethyl)-3,5-cyclo-hexadiene-1,2-diol. Phenylpropanoate + Oxygen + NADH + H+ <=> cis-3-(Carboxy-ethyl)-3,5-cyclo-hexadiene-1,2-diol + NAD+ (R06782, EC 1.14.12.19). Catalysed by 3-phenylpropionate/trans-cinnamate dioxygenase ferredoxin reductase component: FJ695_06880.
* Lactoyl-CoA <=> (S)-Lactate. Lactoyl-CoA + Acetate <=> (S)-Lactate + Acetyl-CoA (R05508, EC 2.8.3.1). Catalysed by propionate CoA-transferase: FJ695_05465.
* cis-2-Chloro-4-carboxymethylenebut-2-en-1,4-olide <=> 2-Chloromaleylacetate. cis-2-Chloro-4-carboxymethylenebut-2-en-1,4-olide + H2O <=> 2-Chloromaleylacetate (R05511, EC 3.1.1.45). Catalysed by carboxymethylenebutenolidase: FJ695_25810.
* trans-4-Carboxymethylenebut-2-en-4-olide <=> 2-Maleylacetate. trans-4-Carboxymethylenebut-2-en-4-olide + H2O <=> 2-Maleylacetate (R06838, EC 3.1.1.45). Catalysed by carboxymethylenebutenolidase: FJ695_25810.
* D-Mannonate <=> 2-Dehydro-3-deoxy-D-gluconate. D-Mannonate <=> 2-Dehydro-3-deoxy-D-gluconate + H2O (R05606, EC 4.2.1.8). Catalysed by mannonate dehydratase: uxuA (FJ695_02945), uxuA (FJ695_10115).
* N-Cyclohexylformamide <=> Cyclohexyl isocyanide. N-Cyclohexylformamide <=> Cyclohexyl isocyanide + H2O (R05771, EC 4.2.1.103). Catalysed by cyclohexyl-isocyanide hydratase: FJ695_05355.
* 2,5-Dichloro-carboxymethylenebut-2-en-4-olide <=> 2,5-Dichloro-4-oxohex-2-enedioate. 2,5-Dichloro-carboxymethylenebut-2-en-4-olide + H2O <=> 2,5-Dichloro-4-oxohex-2-enedioate (R06835, EC 3.1.1.45). Catalysed by carboxymethylenebutenolidase: FJ695_25810.
* 4-Hydroxyphenacyl alcohol <=> 4-Hydroxybenzoate. 4-Hydroxyphenacyl alcohol + Oxygen <=> 4-Hydroxybenzoate + Formate (R01305, EC 1.13.11.41). Catalysed by 2,4'-dihydroxyacetophenone dioxygenase: FJ695_05560.
* 1-Hydroxymethylnaphthalene <=> 1-Naphthaldehyde. 1-Hydroxymethylnaphthalene + NAD+ <=> 1-Naphthaldehyde + NADH + H+ (R06917, EC 1.1.1.1). Catalysed by S-(hydroxymethyl)glutathione dehydrogenase / alcohol dehydrogenase: FJ695_19225.
* (2-Naphthyl)methanol <=> 2-Naphthaldehyde. (2-Naphthyl)methanol + NAD+ <=> 2-Naphthaldehyde + NADH + H+ (R06927, EC 1.1.1.1). Catalysed by S-(hydroxymethyl)glutathione dehydrogenase / alcohol dehydrogenase: FJ695_19225.
* Phenylacetonitrile <=> 2-Phenylacetamide. Phenylacetonitrile + H2O <=> 2-Phenylacetamide (R07854, EC 4.2.1.84). Catalysed by nitrile hydratase subunit alpha: nthA; nitrile hydratase subunit beta: nthB.
* 2-Phenylacetamide <=> Phenylacetic acid. 2-Phenylacetamide + H2O <=> Phenylacetic acid + Ammonia (R02540, EC 3.5.1.4). Catalysed by amidase: FJ695_18140.
* beta-1,2,3,4,5,6-Hexachlorocyclohexane <=> beta-2,3,4,5,6-Pentachlorocyclohexanol. beta-1,2,3,4,5,6-Hexachlorocyclohexane + H2O <=> beta-2,3,4,5,6-Pentachlorocyclohexanol + Hydrochloric acid (R07669, EC 3.8.1.5). Catalysed by haloalkane dehalogenase: FJ695_27325.
* beta-2,3,4,5,6-Pentachlorocyclohexanol <=> beta-2,3,5,6-Tetrachloro-1,4-cyclohexanediol. beta-2,3,4,5,6-Pentachlorocyclohexanol + H2O <=> beta-2,3,5,6-Tetrachloro-1,4-cyclohexanediol + Hydrochloric acid (R07670, EC 3.8.1.5). Catalysed by haloalkane dehalogenase: FJ695_27325.
* Bromoxynil <=> 3,5-Dibromo-4-hydroxybenzamide. Bromoxynil + H2O <=> 3,5-Dibromo-4-hydroxybenzamide (R07780, EC 4.2.1.84). Catalysed by nitrile hydratase subunit alpha: nthA; nitrile hydratase subunit beta: nthB.
* 3-Hydroxy-5-oxohexanoate <=> 3-Hydroxy-5-oxohexanoyl-CoA. 3-Hydroxy-5-oxohexanoate + Acetyl-CoA <=> 3-Hydroxy-5-oxohexanoyl-CoA + Acetate (R07832, EC 2.8.3.8). Catalysed by acetate CoA/acetoacetate CoA-transferase alpha subunit: FJ695_12500; acetate CoA/acetoacetate CoA-transferase beta subunit: FJ695_12495.
* Benzonitrile <=> Benzamide. Benzonitrile + H2O <=> Benzamide (R05596, EC 4.2.1.84). Catalysed by nitrile hydratase subunit alpha: nthA; nitrile hydratase subunit beta: nthB.
* Benzamide <=> Benzoate. Benzamide + H2O <=> Benzoate + Ammonia (R05590, EC 3.5.1.4). Catalysed by amidase: FJ695_18140.
* Trinitrotoluene <=> 4-Hydroxylamino-2,6-dinitrotoluene. Trinitrotoluene + 2 NADPH + 2 H+ <=> 4-Hydroxylamino-2,6-dinitrotoluene + 2 NADP+ + H2O (R08014, EC 1.-.-.-). Catalysed by N-ethylmaleimide reductase: FJ695_20075.
* 2,4-Diamino-6-nitrotoluene <=> 2,4-Diamino-6-hydroxylaminotoluene (R08034, EC 1.12.99.6). Catalysed by hydrogenase large subunit: FJ695_24150; hydrogenase small subunit: FJ695_24145; uptake hydrogenase small subunit: FJ695_24240; uptake hydrogenase large subunit: FJ695_24245.
* Trinitrotoluene <=> 4-Hydroxylamino-2,6-dinitrotoluene. Trinitrotoluene + 2 NADH + 2 H+ <=> 4-Hydroxylamino-2,6-dinitrotoluene + 2 NAD+ + H2O (R08017, EC 1.-.-.-). Catalysed by N-ethylmaleimide reductase: FJ695_20075.
* Trinitrotoluene <=> 2-Hydroxylamino-4,6-dinitrotoluene. Trinitrotoluene + 2 NADH + 2 H+ <=> 2-Hydroxylamino-4,6-dinitrotoluene + 2 NAD+ + H2O (R08042, EC 1.-.-.-). Catalysed by N-ethylmaleimide reductase: FJ695_20075.
* Links (R)-(+)-Citronellal and Citronellate. (R)-(+)-Citronellal + NAD+ + H2O <=> Citronellate + NADH + H+ (R08087, EC 1.2.1.-). Catalysed by citronellol/citronellal dehydrogenase: FJ695_25685.
* Links (S)-(-)-Citronellal and Citronellate. (S)-(-)-Citronellal + NAD+ + H2O <=> Citronellate + NADH + H+ (R08096, EC 1.2.1.-). Catalysed by citronellol/citronellal dehydrogenase: FJ695_25685.
* 5-Fluoromuconolactone <=> 2-Maleylacetate. 5-Fluoromuconolactone + H2O <=> 2-Maleylacetate + Hydrofluoric acid (R08120, EC 3.1.1.45). Catalysed by carboxymethylenebutenolidase: FJ695_25810.
* 4-Fluoromuconolactone <=> 2-Maleylacetate. 4-Fluoromuconolactone + H2O <=> 2-Maleylacetate + Hydrofluoric acid (R08121, EC 3.1.1.45). Catalysed by carboxymethylenebutenolidase: FJ695_25810.
* L-Fucose <=> L-Fucono-1,5-lactone. L-Fucose + NAD+ <=> L-Fucono-1,5-lactone + NADH + H+ (R08926, EC 1.1.1.122). Catalysed by D-threo-aldose 1-dehydrogenase: FJ695_10120.
* L-Fucono-1,5-lactone <=> L-Fuconate. L-Fucono-1,5-lactone + H2O <=> L-Fuconate (R10689, EC 3.1.1.120). Catalysed by L-fucono-1,5-lactonase: FJ695_10110.
* 2-Dehydro-3-deoxy-L-fuconate <=> 2,4-Diketo-3-deoxy-L-fuconate. 2-Dehydro-3-deoxy-L-fuconate + NAD+ <=> 2,4-Diketo-3-deoxy-L-fuconate + NADH + H+ (R10690, EC 1.1.1.434). Catalysed by 2-dehydro-3-deoxy-L-fuconate 4-dehydrogenase: FJ695_23255.
* 2,3,5-Trichlorodienelactone <=> 2,3,5-Trichloromaleylacetate. 2,3,5-Trichlorodienelactone + H2O <=> 2,3,5-Trichloromaleylacetate (R09136, EC 3.1.1.45). Catalysed by carboxymethylenebutenolidase: FJ695_25810.
* 3-Chloro-2-methyldienelactone <=> 3-Chloro-2-methylmaleylacetate. 3-Chloro-2-methyldienelactone + H2O <=> 3-Chloro-2-methylmaleylacetate (R09220, EC 3.1.1.45). Catalysed by carboxymethylenebutenolidase: FJ695_25810.
* 2-Chloro-5-methyl-cis-dienelactone <=> 2-Chloro-5-methylmaleylacetate. 2-Chloro-5-methyl-cis-dienelactone + H2O <=> 2-Chloro-5-methylmaleylacetate (R09222, EC 3.1.1.45). Catalysed by carboxymethylenebutenolidase: FJ695_25810.
* D-erythro-3-Hydroxyaspartate <=> Glyoxylate + Glycine. D-erythro-3-Hydroxyaspartate <=> Glycine + Glyoxylate (R09718, EC 4.1.3.41). Catalysed by 3-hydroxy-D-aspartate aldolase: FJ695_09280.
* 1D-chiro-Inositol <=> 1-Keto-D-chiro-inositol. 1D-chiro-Inositol + NAD+ <=> 1-Keto-D-chiro-inositol + NADH + H+ (R09951, EC 1.1.1.369). Catalysed by myo-inositol 2-dehydrogenase / D-chiro-inositol 1-dehydrogenase: iolG, FJ695_21655.
* Links beta-Citronellol and (R)-(+)-Citronellal. beta-Citronellol + NAD+ <=> (R)-(+)-Citronellal + NADH + H+ (R10125, EC 1.1.1.-). Catalysed by citronellol/citronellal dehydrogenase: FJ695_25685.
* Links (-)-Citronellol and (S)-(-)-Citronellal. (-)-Citronellol + NAD+ <=> (S)-(-)-Citronellal + NADH + H+ (R10126, EC 1.1.1.-). Catalysed by citronellol/citronellal dehydrogenase: FJ695_25685.
* (2R)-2-Hydroxy-4-(methylsulfanyl)butanoate <=> (2R)-4-(Dimethylsulfaniumyl)-2-hydroxybutanoate. S-Adenosyl-L-methionine + (2R)-2-Hydroxy-4-(methylsulfanyl)butanoate <=> S-Adenosyl-L-homocysteine + (2R)-4-(Dimethylsulfaniumyl)-2-hydroxybutanoate (R12666, EC 2.1.1.373). Catalysed by 2-hydroxy-4-(methylsulfanyl)butanoate S-methyltransferase: FJ695_11515.

Other genes on the map:
* kduI (FJ695_09160): 5-dehydro-4-deoxy-D-glucuronate isomerase [K01815; EC 5.3.1.17]
* FJ695_13375: 2Fe-2S iron-sulfur cluster binding domain-containing protein [K04755]
* FJ695_09390: cupin domain-containing protein [K26933; EC 4.2.99.25]

Modules complete in this genome:
* Pentose phosphate pathway (Pentose phosphate cycle) (M00004)
* Pentose phosphate pathway, oxidative phase, glucose-6P => ribulose-5P (M00006)
* Pentose phosphate pathway, non-oxidative phase, fructose-6P => ribose-5P (M00007)
* Entner-Doudoroff pathway, glucose-6P => glyceraldehyde-3P + pyruvate (M00008)
* Denitrification, nitrate => nitrogen (M00529)
* Assimilatory nitrate reduction, nitrate => ammonia (M00531)
* Sulfur oxidation, SOX system, thiosulfate => sulfate (M00595)
* CAM (Crassulacean acid metabolism), light (M00169)
* Ectoine degradation, ectoine => aspartate (M00919)
